PWY-8072 in an organism or community that the file does not name
Subsystem of akk_GCF_023516715.1 (Zhangjyfree/fast-mic-manuscript), a genome-scale metabolic model of an organism or community that the file does not name. It holds 6 reactions and 4 genes.

1. alanine racemase, EC 5.1.1.10, 5.1.1.1
   L-Alanine ⇌ D-Alanine  (cytosol)
   Genes: NZ_JAMGSI010000001_1_1051 or NZ_JAMGSI010000001_1_1125 or NZ_JAMGSI010000001_1_818 or NZ_JAMGSI010000001_1_991

2. glutamine racemase, EC 5.1.1.10, 5.1.1.1
   L-Glutamine ⇌ D-Glutamine  (cytosol)
   Genes: NZ_JAMGSI010000001_1_1051 or NZ_JAMGSI010000001_1_1125 or NZ_JAMGSI010000001_1_818 or NZ_JAMGSI010000001_1_991

3. serine racemase, EC 5.1.1.10, 5.1.1.1
   L-Serine ⇌ D-Serine  (cytosol)
   Genes: NZ_JAMGSI010000001_1_1051 or NZ_JAMGSI010000001_1_1125 or NZ_JAMGSI010000001_1_818 or NZ_JAMGSI010000001_1_991

4. ornithine racemase, EC 5.1.1.10, 5.1.1.1
   Ornithine ⇌ D-Ornithine  (cytosol)
   Genes: NZ_JAMGSI010000001_1_1051 or NZ_JAMGSI010000001_1_1125 or NZ_JAMGSI010000001_1_818 or NZ_JAMGSI010000001_1_991

5. 2-Amino-3-mercaptopropionic acid racemase, EC 5.1.1.10, 5.1.1.1
   L-Cysteine ⇌ D-Cysteine  (cytosol)
   Genes: NZ_JAMGSI010000001_1_1051 or NZ_JAMGSI010000001_1_1125 or NZ_JAMGSI010000001_1_818 or NZ_JAMGSI010000001_1_991

6. amino-acid racemase, EC 5.1.1.10, 5.1.1.1
   L-Amino acid ⇌ D-Amino acid  (cytosol)
   Genes: NZ_JAMGSI010000001_1_1051 or NZ_JAMGSI010000001_1_1125 or NZ_JAMGSI010000001_1_818 or NZ_JAMGSI010000001_1_991